One subsystem of AGORA2 Escherichia coli B185, a genome-scale metabolic model of Escherichia coli B185, version 2.01: 31 reactions and 60 genes.

1. ATP:D-allose 6-phosphotransferase
   D-Allose + ATP ⇌ ADP + D-Allose 6-phosphate + H+  (cytosol)
   Genes: WP_000291273.1

2. alpha-D-mannosyl-3-phosphoglycerate phosphohydrolase
   2-(alpha-D-Mannosyl)-3-phosphoglycerate + H2O ⇌ H+ + 2(alpha-D-Mannosyl)-D-glycerate + phosphate  (cytosol)
   Genes: WP_000213425.1

3. D-Fructose 2-phosphate phosphatase
   beta-D-Fructose 2-phosphate + H2O ⇌ D-Fructose + H+ + phosphate  (cytosol)
   Genes: WP_001307855.1

4. Hexokinase (D-Fructose:ATP), EC 2.7.1.1, 2.7.1.4
   ATP + D-Fructose → ADP + D-Fructose 6-phosphate + H+  (cytosol)

5. ADP:D-fructose-6-phosphate 1-phosphotransferase
   ADP + D-Fructose 6-phosphate ⇌ AMP + D-Fructose 1,6-bisphosphate + H+  (cytosol)
   Genes: WP_001300603.1 or ECDG_RS04375 or WP_000621647.1

6. mannitol-1-phosphate 5-dehydrogenase, EC 1.1.1.17
   D-Mannitol 1-phosphate + NAD+ ⇌ D-Fructose 6-phosphate + H+ + NADH  (cytosol)
   Genes: (WP_071524900.1 or WP_071985675.1 or WP_000645435.1 or WP_071780822.1 or WP_071597133.1 or ECDG_RS05795 or WP_071826938.1 or ECDG_RS05175 or WP_071525045.1) or (WP_071524900.1 or WP_000645435.1 or WP_071780822.1 or WP_071985675.1 or ECDG_RS05175 or WP_071525045.1 or WP_071597133.1 or ECDG_RS05795 or WP_071826938.1)

7. Mannose-6-Phosphate Isomerase, EC 5.3.1.8
   D-Mannose 6-phosphate ⇌ D-Fructose 6-phosphate  (cytosol)
   Genes: ECDG_RS13560 or ECDG_RS15585 or WP_001170656.1

8. sorbitol-6-phosphate dehydrogenase, EC 1.1.1.140
   NAD+ + D-Sorbitol 6-phosphate ⇌ D-Fructose 6-phosphate + H+ + NADH  (cytosol)
   Genes: (ECDG_RS02880 or ECDG_RS10510 or WP_001195440.1) or (WP_001195440.1 or ECDG_RS10510 or ECDG_RS02880)

9. Ketohexokinase, EC 2.7.1.3
   ATP + D-Fructose → ADP + D-Fructose 1-phosphate + H+  (cytosol)
   Genes: ECDG_RS03100

10. D-Fructose 1-Phosphate D-Glyceraldehyde-3-Phosphate-Lyase, EC 4.1.2.13
   D-Fructose 1-phosphate ⇌ Dihydroxyacetone phosphate + D-Glyceraldehyde  (cytosol)
   Genes: ECDG_RS09385 or WP_000440775.1

11. L-fuculose 1-phosphate aldolase, EC 4.1.2.17
   L-Fuculose 1-phosphate ⇌ Dihydroxyacetone phosphate + (S)-lactaldehyde  (cytosol)
   Genes: ECDG_RS10040 or ECDG_RS07590

12. Rhamnulose-1-phosphate aldolase, EC 4.1.2.19
   L-Rhamnulose 1-phosphate ⇌ Dihydroxyacetone phosphate + (S)-lactaldehyde  (cytosol)
   Genes: WP_001179721.1 or ECDG_RS03655

13. Triokinase, EC 2.7.1.28
   ATP + D-Glyceraldehyde → ADP + Glyceraldehyde 3-phosphate + H+  (cytosol)
   Genes: ECDG_RS21230 or WP_001301934.1 or WP_000706356.1

14. xylose isomerase, EC 5.3.1.5
   D-glucose ⇌ D-Fructose  (cytosol)
   Genes: (ECDG_RS05365 or WP_001149592.1) or (WP_000789995.1 or ECDG_RS02855)

15. ATP:erythritol 4-phosphotransferase
   ATP + Erythritol ⇌ ADP + D-Erythritol 4-phosphate  (cytosol)
   Genes: ECDG_RS03345 or WP_000136788.1

16. Fructose-2, 6-Bisphosphate 2-Phosphatase, EC 3.1.3.46
   beta-D-fructofuranose 2,6-bisphosphate(4-) + H2O → D-Fructose 6-phosphate + phosphate  (cytosol)
   Genes: ECDG_RS21410

17. L-fucose isomerase, EC 5.3.1.25
   L-fucose ⇌ L-fuculose  (cytosol)
   Genes: ECDG_RS10030 or WP_000724152.1

18. L-fuculokinase, EC 2.7.1.51
   ATP + L-fuculose → ADP + L-Fuculose 1-phosphate + H+  (cytosol)
   Genes: ECDG_RS10025 or WP_000808387.1

19. Fucokinase, EC 2.7.1.52
   ATP + L-fucose → ADP + L-Fucose 1-phosphate + H+  (cytosol)
   Genes: WP_000091263.1 or ECDG_RS12995

20. Mannose-1-Phosphate Guanylyltransferase (GDP), EC 2.7.7.22
   GDP + H+ + D-Mannose 1-phosphate → GDP-alpha-D-mannose(2-) + phosphate  (cytosol)
   Genes: ECDG_RS13560 or ECDG_RS13560

21. GDP-D-Mannose Dehydratase, EC 4.2.1.47
   GDP-alpha-D-mannose(2-) → GDP-4-dehydro-6-deoxy-alpha-D-mannose(2-) + H2O  (cytosol)
   Genes: WP_000048179.1 or ECDG_RS13540

22. GDP-L-Fucose Synthase, EC 1.1.1.271
   GDP-4-dehydro-6-deoxy-alpha-D-mannose(2-) + H+ + NADPH → GDP-L-fucose(2-) + NADP+  (cytosol)
   Genes: ECDG_RS13545

23. Alpha-galactosidase (EC 3.2.1.22)
   H2O + mannotriose (beta-1,4) ⇌ D-Galactose + Melibiose  (cytosol)
   Genes: ECDG_RS02400

24. mannitol 1 phosphatase
   H2O + D-Mannitol 1-phosphate → D-Mannitol + phosphate  (cytosol)
   Genes: ECDG_RS18765

25. mannitol:NAD+ 1-oxidoreductase
   D-Mannitol + NAD+ ⇌ H+ + D-Mannose + NADH  (cytosol)
   Genes: WP_000832388.1

26. Hexokinase (D-Mannose:ATP), EC 2.7.1.1, 2.7.1.7
   ATP + D-Mannose → ADP + H+ + D-Mannose 6-phosphate  (cytosol)

27. Phosphomannomutase, EC 5.4.2.8
   D-Mannose 1-phosphate ⇌ D-Mannose 6-phosphate  (cytosol)
   Genes: ECDG_RS13565

28. L-rhamnose isomerase, EC 5.3.1.14
   L-Rhamnose ⇌ L-Rhamnulose  (cytosol)
   Genes: (ECDG_RS03650 or WP_000211456.1) or (ECDG_RS03650 or WP_000211456.1)

29. rhamnulokinase, EC 2.7.1.5
   ATP + L-Rhamnulose → ADP + H+ + L-Rhamnulose 1-phosphate  (cytosol)
   Genes: WP_000144079.1 or ECDG_RS03645

30. salicylaldehyde:NAD+ oxidoreductase
   H2O + NAD+ + Salicylaldehyde ⇌ 2 H+ + NADH + Salicylic acid, o-Hydroxybenzoic acid  (cytosol)
   Genes: WP_000799958.1 or ECDG_RS06230

31. L-sorbose 1-phosphate reductase, EC 1.1.1.-
   NADPH + L-Sorbose 1-phosphate ⇌ NADP+ + D-Sorbitol 6-phosphate  (cytosol)
   Genes: WP_000858574.1 or WP_000853227.1 or ECDG_RS02905

Genes: WP_000291273.1, WP_001300603.1, ECDG_RS04375, WP_000621647.1, WP_000213425.1, WP_001307855.1, ECDG_RS03345, WP_000136788.1, ECDG_RS09385, WP_000440775.1, ECDG_RS21410, ECDG_RS10030, WP_000724152.1, ECDG_RS10025, WP_000808387.1, ECDG_RS10040, ECDG_RS07590, WP_000091263.1, ECDG_RS12995, ECDG_RS13545, WP_000048179.1, ECDG_RS13540, ECDG_RS03100, WP_071524900.1, WP_071985675.1, WP_000645435.1, WP_071780822.1, WP_071597133.1, ECDG_RS05795, WP_071826938.1, ECDG_RS05175, WP_071525045.1, ECDG_RS13560, ECDG_RS15585, WP_001170656.1, ECDG_RS02400, WP_000832388.1, ECDG_RS18765, ECDG_RS13565, ECDG_RS03650, WP_000211456.1, WP_000144079.1, ECDG_RS03645, WP_001179721.1, ECDG_RS03655, ECDG_RS02880, ECDG_RS10510, WP_001195440.1, WP_000799958.1, ECDG_RS06230, WP_000858574.1, WP_000853227.1, ECDG_RS02905, ECDG_RS21230, WP_001301934.1, WP_000706356.1, ECDG_RS05365, WP_001149592.1, WP_000789995.1, ECDG_RS02855

Subsystem: Fructose and mannose metabolism